A KEGG organism pathway
Organism: Alteromonas macleodii Balearic Sea AD45 (Prokaryotes > Bacteria > other Gammaproteobacteria > Alteromonas)
Genes are placed on KEGG's reference pathway by orthology. The organism may not use every step.

Reaction sequence 1:
1. UMP <=> UDP. ATP + UMP <=> ADP + UDP (R00158, EC 2.7.4.22). Catalysed by uridylate kinase: pyrH (AMBAS45_04715).
2. UDP <=> UTP. ATP + UDP <=> ADP + UTP (R00156, EC 2.7.4.6). Catalysed by nucleoside-diphosphate kinase: AMBAS45_13385.
3. UTP => CTP. ATP + UTP + Ammonia <=> ADP + Orthophosphate + CTP (R00571, EC 6.3.4.2). Catalysed by CTP synthase: pyrG (AMBAS45_04465). Alternatively: ATP + UTP + L-Glutamine + H2O <=> ADP + Orthophosphate + CTP + L-Glutamate (R00573, EC 6.3.4.2). Catalysed by CTP synthase: pyrG.
4. CTP <=> CDP. ATP + CDP <=> ADP + CTP (R00570, EC 2.7.4.6). Catalysed by nucleoside-diphosphate kinase: AMBAS45_13385.

Reaction sequence 2:
1. ADP => dADP. dADP + Thioredoxin disulfide + H2O <=> Thioredoxin + ADP (R02017, EC 1.17.4.1). Catalysed by ribonucleoside-diphosphate reductase alpha chain: AMBAS45_10555; ribonucleoside-diphosphate reductase beta chain: nrdB (AMBAS45_10560).
2. dADP => dATP. ATP + dADP <=> ADP + dATP (R01137, EC 2.7.4.6). Catalysed by nucleoside-diphosphate kinase: AMBAS45_13385.
3. New starting compound: GDP => dGDP. dGDP + Thioredoxin disulfide + H2O <=> GDP + Thioredoxin (R02019, EC 1.17.4.1). Catalysed by ribonucleoside-diphosphate reductase alpha chain: AMBAS45_10555; ribonucleoside-diphosphate reductase beta chain: nrdB.
4. dGDP => dGTP. ATP + dGDP <=> ADP + dGTP (R01857, EC 2.7.4.6). Catalysed by nucleoside-diphosphate kinase: AMBAS45_13385.
5. New starting compound: CDP => dCDP. dCDP + Thioredoxin disulfide + H2O <=> Thioredoxin + CDP (R02024, EC 1.17.4.1). Catalysed by ribonucleoside-diphosphate reductase alpha chain: AMBAS45_10555; ribonucleoside-diphosphate reductase beta chain: nrdB.
6. dCDP <=> dCTP. ATP + dCDP <=> ADP + dCTP (R02326, EC 2.7.4.6). Catalysed by nucleoside-diphosphate kinase: AMBAS45_13385.
7. New starting compound: UDP => dUDP. dUDP + Thioredoxin disulfide + H2O <=> Thioredoxin + UDP (R02018, EC 1.17.4.1). Catalysed by ribonucleoside-diphosphate reductase alpha chain: AMBAS45_10555; ribonucleoside-diphosphate reductase beta chain: nrdB.
8. dUDP <=> dUTP. ATP + dUDP <=> ADP + dUTP (R02331, EC 2.7.4.6). Catalysed by nucleoside-diphosphate kinase: AMBAS45_13385.

Reaction sequence 3:
1. L-Glutamine => Carbamoyl phosphate. 2 ATP + L-Glutamine + HCO3- + H2O <=> 2 ADP + Orthophosphate + L-Glutamate + Carbamoyl phosphate (R00575, EC 6.3.5.5). Catalysed by carbamoyl-phosphate synthase large subunit: AMBAS45_05020, carB (AMBAS45_07020); carbamoyl-phosphate synthase small subunit: AMBAS45_07015.
2. Carbamoyl phosphate => N-Carbamoyl-L-aspartate. Carbamoyl phosphate + L-Aspartate <=> Orthophosphate + N-Carbamoyl-L-aspartate (R01397, EC 2.1.3.2). Catalysed by aspartate carbamoyltransferase catalytic subunit: AMBAS45_01845.
3. N-Carbamoyl-L-aspartate <=> (S)-Dihydroorotate. (S)-Dihydroorotate + H2O <=> N-Carbamoyl-L-aspartate (R01993, EC 3.5.2.3). Catalysed by dihydroorotase: AMBAS45_08635, AMBAS45_18005.
4. (S)-Dihydroorotate <=> Orotate. (S)-Dihydroorotate + Quinone <=> Orotate + Hydroquinone (R01868, EC 1.3.5.2). Catalysed by dihydroorotate dehydrogenase: AMBAS45_10090.
5. Orotate + 5-Phospho-alpha-D-ribose 1-diphosphate <=> Orotidine 5'-phosphate. Orotidine 5'-phosphate + Diphosphate <=> Orotate + 5-Phospho-alpha-D-ribose 1-diphosphate (R01870, EC 2.4.2.10). Catalysed by orotate phosphoribosyltransferase: pyrE (AMBAS45_19645).
6. Orotidine 5'-phosphate => UMP. Orotidine 5'-phosphate <=> UMP + CO2 (R00965, EC 4.1.1.23). Catalysed by orotidine-5'-phosphate decarboxylase: AMBAS45_10500.

Reaction sequence 4 (genes listed for only part of it):
1. UDP => dUDP. Reaction R02018 (AMBAS45_10555, nrdB), as in step 7 of reaction sequence 2.
2. dUDP <=> dUTP. Reaction R02331 (AMBAS45_13385), as in step 8 of reaction sequence 2.
3. dUTP => dUMP. Reaction R02100. No gene is listed for this step.
4. dUMP => dTMP. dUMP + 5,10-Methylenetetrahydrofolate <=> Dihydrofolate + dTMP (R02101, EC 2.1.1.45). Catalysed by thymidylate synthase: AMBAS45_02795.
5. dTMP => dTDP. ATP + dTMP <=> ADP + dTDP (R02094, EC 2.7.4.9). Catalysed by dTMP kinase: AMBAS45_08520.
6. dTDP <=> dTTP. ATP + dTDP <=> ADP + dTTP (R02093, EC 2.7.4.6). Catalysed by nucleoside-diphosphate kinase: AMBAS45_13385.

Further reactions:
- Uracil => UMP. UMP + Diphosphate <=> Uracil + 5-Phospho-alpha-D-ribose 1-diphosphate (R00966, EC 2.4.2.9). Catalysed by uracil phosphoribosyltransferase: upp (AMBAS45_13875).
- UMP => Uridine. UMP + H2O <=> Uridine + Orthophosphate (R00963, EC 3.1.3.5). Catalysed by 5'-nucleotidase / UDP-sugar diphosphatase: AMBAS45_03065.
- Uridine => UMP. ATP + Uridine <=> ADP + UMP (R00964, EC 2.7.1.48). Catalysed by uridine kinase: AMBAS45_16810.
- UMP => Uracil. UMP + H2O <=> Uracil + D-Ribose 5-phosphate (R12955, EC 3.2.2.10). Catalysed by pyrimidine/purine-5'-nucleotide nucleosidase: AMBAS45_04630.
- Uridine => UMP. UTP + Uridine <=> UDP + UMP (R00967). Catalysed by uridine kinase: AMBAS45_16810.
- Uridine => UMP. GTP + Uridine <=> GDP + UMP (R00968, EC 2.7.1.48). Catalysed by uridine kinase: AMBAS45_16810.
- Uridine => UMP. ITP + Uridine <=> IDP + UMP (R00970). Catalysed by uridine kinase: AMBAS45_16810.
- Uridine <=> Uracil. Uridine + Orthophosphate <=> Uracil + alpha-D-Ribose 1-phosphate (R01876, EC 2.4.2.2). Catalysed by purine/pyrimidine-nucleoside phosphorylase: AMBAS45_05235.
- Uridine => UMP. dGTP + Uridine <=> dGDP + UMP (R01880). Catalysed by uridine kinase: AMBAS45_16810.
- Uridine => UMP. dTTP + Uridine <=> dTDP + UMP (R02097). Catalysed by uridine kinase: AMBAS45_16810.
- Uridine => UMP. dCTP + Uridine <=> dCDP + UMP (R02327). Catalysed by uridine kinase: AMBAS45_16810.
- Uridine => UMP. dUTP + Uridine <=> dUDP + UMP (R02332). Catalysed by uridine kinase: AMBAS45_16810.
- dUMP => dUDP. ATP + dUMP <=> ADP + dUDP (R02098, EC 2.7.4.9). Catalysed by dTMP kinase: AMBAS45_08520.
- dUMP => Deoxyuridine. dUMP + H2O <=> Deoxyuridine + Orthophosphate (R02102, EC 3.1.3.5, 3.1.3.89). Catalysed by 5'-deoxynucleotidase: AMBAS45_11230; 5'-nucleotidase / UDP-sugar diphosphatase: AMBAS45_03065.
- Deoxyuridine => dUMP. ATP + Deoxyuridine <=> ADP + dUMP (R02099, EC 2.7.1.21). Catalysed by thymidine kinase: AMBAS45_13850.
- dTMP => Thymidine. dTMP + H2O <=> Thymidine + Orthophosphate (R01569, EC 3.1.3.5, 3.1.3.89). Catalysed by 5'-deoxynucleotidase: AMBAS45_11230; 5'-nucleotidase / UDP-sugar diphosphatase: AMBAS45_03065.
- Thymidine => dTMP. ATP + Thymidine <=> ADP + dTMP (R01567, EC 2.7.1.21). Catalysed by thymidine kinase: AMBAS45_13850.
- dTMP => Thymine. dTMP + H2O <=> Thymine + 2-Deoxy-D-ribose 1-phosphate (R12956, EC 3.2.2.10). Catalysed by pyrimidine/purine-5'-nucleotide nucleosidase: AMBAS45_04630.
- Thymidine <=> Thymine + 2-Deoxy-D-ribose 1-phosphate. Thymidine + Orthophosphate <=> Thymine + 2-Deoxy-D-ribose 1-phosphate (R01570, EC 2.4.2.2). Catalysed by purine/pyrimidine-nucleoside phosphorylase: AMBAS45_05235.
- dTTP => dTMP. dTTP + H2O <=> dTMP + Diphosphate (R11323, EC 3.6.1.9, 3.6.1.-). Catalysed by nucleoside triphosphate diphosphatase: AMBAS45_03505; nucleoside triphosphate pyrophosphatase: AMBAS45_01105.
- UTP => UMP. UTP + H2O <=> UMP + Diphosphate (R00662, EC 3.6.1.9, 3.6.1.-). Catalysed by nucleoside triphosphate diphosphatase: AMBAS45_03505; nucleoside triphosphate pyrophosphatase: AMBAS45_01105; UTP pyrophosphatase: AMBAS45_06445.
- CTP => CMP. CTP + H2O <=> CMP + Diphosphate (R00515, EC 3.6.1.9, 3.6.1.-). Catalysed by nucleoside triphosphate diphosphatase: AMBAS45_03505; nucleoside triphosphate pyrophosphatase: AMBAS45_01105.
- CMP => Cytosine. CMP + H2O <=> Cytosine + D-Ribose 5-phosphate (R00510, EC 3.2.2.10). Catalysed by pyrimidine/purine-5'-nucleotide nucleosidase: AMBAS45_04630.
- Cytosine <=> Cytidine. Cytidine + Orthophosphate <=> Cytosine + alpha-D-Ribose 1-phosphate (R02296, EC 2.4.2.2). Catalysed by purine/pyrimidine-nucleoside phosphorylase: AMBAS45_05235.
- Cytidine => CMP. ATP + Cytidine <=> ADP + CMP (R00513, EC 2.7.1.48). Catalysed by uridine kinase: AMBAS45_16810.
- CMP => Cytidine. CMP + H2O <=> Cytidine + Orthophosphate (R00511, EC 3.1.3.5). Catalysed by 5'-nucleotidase / UDP-sugar diphosphatase: AMBAS45_03065.
- Cytidine => CMP. UTP + Cytidine <=> UDP + CMP (R00516). Catalysed by uridine kinase: AMBAS45_16810.
- CMP <=> CDP. ATP + CMP <=> ADP + CDP (R00512, EC 2.7.4.25). Catalysed by CMP/dCMP kinase: AMBAS45_10530.
- dCMP => Deoxycytidine. dCMP + H2O <=> Deoxycytidine + Orthophosphate (R01664, EC 3.1.3.5, 3.1.3.89). Catalysed by 5'-deoxynucleotidase: AMBAS45_11230; 5'-nucleotidase / UDP-sugar diphosphatase: AMBAS45_03065.
- dCMP <=> dCDP. ATP + dCMP <=> ADP + dCDP (R01665, EC 2.7.4.25). Catalysed by CMP/dCMP kinase: AMBAS45_10530.
- 2'-Deoxy-5-hydroxymethylcytidine-5'-diphosphate => 2'-Deoxy-5-hydroxymethylcytidine-5'-triphosphate. 2'-Deoxy-5-hydroxymethylcytidine-5'-diphosphate + ATP <=> 2'-Deoxy-5-hydroxymethylcytidine-5'-triphosphate + ADP (R00139, EC 2.7.4.6). Catalysed by nucleoside-diphosphate kinase: AMBAS45_13385.
- Deoxycytidine => Deoxyuridine. Deoxycytidine + H2O <=> Deoxyuridine + Ammonia (R02485, EC 3.5.4.5). Catalysed by cytidine deaminase: AMBAS45_09505.
- dCTP => dUTP. dCTP + H2O <=> dUTP + Ammonia (R02325, EC 3.5.4.13). Catalysed by dCTP deaminase: dcd (AMBAS45_12085).
- Cytidine => CMP. GTP + Cytidine <=> GDP + CMP (R00517, EC 2.7.1.48). Catalysed by uridine kinase: AMBAS45_16810.
- Cytidine => CMP. dATP + Cytidine <=> dADP + CMP (R01548). Catalysed by uridine kinase: AMBAS45_16810.
- Cytidine => Uridine. Cytidine + H2O <=> Uridine + Ammonia (R01878, EC 3.5.4.5). Catalysed by cytidine deaminase: AMBAS45_09505.
- Cytidine => CMP. dGTP + Cytidine <=> dGDP + CMP (R02091). Catalysed by uridine kinase: AMBAS45_16810.
- Cytidine => CMP. dCTP + Cytidine <=> dCDP + CMP (R02371). Catalysed by uridine kinase: AMBAS45_16810.
- Cytidine => CMP. dUTP + Cytidine <=> dUDP + CMP (R02372). Catalysed by uridine kinase: AMBAS45_16810.

The pathway described above: Pyrimidine metabolism - Alteromonas macleodii Balearic Sea AD45
KEGG pathway amb00240
Class: Metabolism > Nucleotide metabolism

Modules complete in this genome:
- Pyrimidine ribonucleotide biosynthesis, UMP => UDP/UTP,CDP/CTP (M00052)
- Deoxyribonucleotide biosynthesis, ADP/GDP/CDP/UDP => dATP/dGTP/dCTP/dUTP (M00053)
